AGORA2 Escherichia coli O104 H4 str 2011C 3493: Sphingolipid metabolism
Organism: Escherichia coli O104 H4 str 2011C 3493
3 reactions and 2 genes.

1. beta-D-Galactosyl-1,4-beta-D-glucosylceramide galactohydrolase (BGBGCGH)
   beta-D-Galactosyl-1,4-beta-D-glucosylceramide + H2O <=> D-Galactose + D-glucosyl-N-acylsphingosine  (cytosol)
   Genes: O3K_19755

2. beta-D-Galactosyl-1,4-beta-D-glucosylceramide galactohydrolase (BGSLGCGH)
   beta-D-Galactosyl-1,4-beta-D-glucosylceramide + H2O <=> beta D-Galactose + D-glucosyl-N-acylsphingosine  (cytosol)
   Genes: O3K_19755

3. Sphingomyelin Phosphodiesterase (HMR_0795), EC 3.1.4.12
   H2O + sphingomyelin betaine => choline phosphate(1-) + N-acylsphingosine + H+  (cytosol)
   Genes: O3K_22565

Genes: O3K_19755, O3K_22565